Methanococcus_maripaludis_S2_SEED_model (marichards/methanococcus), a genome-scale metabolic model of Methanococcus maripaludis S2: subsystems with one or two reactions
The model file names no subsystems; reactions are grouped by the subsystem or pathway that their identifiers have in BiGG, VMH, KEGG or MetaCyc, so a group may be only a fragment of its pathway.

Benzoate degradation
- H+ + 4-Carboxymuconolactone => 3-oxoadipate-enol-lactone + CO2 in the cytosol. 4-Carboxymuconolactone carboxy-lyase (EC 4.1.1.44), encoded by fig|267377.1.peg.486 or fig|267377.1.peg.807.

Lysine degradation
- L-Lysine <=> L-beta-Lysine in the cytosol. L-Lysine 2,3-aminomutase (EC 5.4.3.2), encoded by fig|267377.1.peg.861.
- 2-Oxo-6-aminocaproate => delta1-Piperideine-2-carboxylate + H+ + H2O in the cytosol. 6-Amino-2-oxohexanoate cyclation, encoded by unknown gene.

Selenocompound metabolism
- ATP + H2O + Selenide <=> 2 H+ + AMP + Phosphate + Selenophosphate in the cytosol. ATP:selenide, water phosphotransferase (EC 2.7.9.3), encoded by fig|267377.1.peg.1723.

superpathway of chorismate metabolism
- H2O + GTP => H+ + 7,8-Dihydroneopterin 3'-triphosphate + Formate in the cytosol. GTP 7,8-8,9-dihydrolase (EC 3.5.4.16), encoded by fig|267377.1.peg.34.
- H+ + 1-4-Dihydroxy-2-naphthoate + Farnesylfarnesylgeraniol => CO2 + PPi + 2-Demethylmenaquinol 8 in the cytosol. 1,4-dihydroxy-2-naphthoate octaprenyltransferase (EC 2.5.1.74), encoded by unknown gene.

D-Alanine metabolism
- L-Alanine <=> D-Alanine in the cytosol. L-Alanine racemase (EC 5.1.1.1), encoded by fig|267377.1.peg.1512.
- ATP + 2 D-Alanine => H+ + Phosphate + Ala-Ala + ADP in the cytosol. D-AlanineD-Alanine ligase (ADP-forming) (EC 6.3.2.4), encoded by unknown gene.

Glycerolipid metabolism
- NAD + Glycerol <=> H+ + NADH + D-Glyceraldehyde in the cytosol. Glycerol:NAD+ oxidoreductase (EC 1.1.1.1), encoded by fig|267377.1.peg.802.
- ATP + Glycerol => Glycerol-3-phosphate + ADP in the cytosol. ATP:glycerol 3-phosphotransferase (EC 2.7.1.30), encoded by unknown gene.

Butanoate metabolism
- H+ + ATP + Acetoacetate + CoA => AMP + PPi + Acetoacetyl-CoA in the cytosol. Acetoacetate:CoA ligase (AMP-forming) (EC 6.2.1.16), encoded by unknown gene and fig|267377.1.peg.566.

Glyoxylate and dicarboxylate metabolism
- NAD + Formate => CO2 + NADH in the cytosol. Formate:NAD+ oxidoreductase (EC 1.2.1.2), encoded by fig|267377.1.peg.1233.
- Tartrate => Oxaloacetate + H2O in the cytosol. R-Tartrate hydro-lyase (EC 4.2.1.32), encoded by fig|267377.1.peg.1548 or fig|267377.1.peg.130.

Glutathione metabolism
- H2O + Cys-Gly <=> L-Cysteine + Glycine in the cytosol. membrane alanyl aminopeptidase (EC 3.4.11.1), encoded by fig|267377.1.peg.1204 or fig|267377.1.peg.1444.
- L-Glutamate + Cys-Gly => GSH + H2O in the cytosol. glutathione hydralase (periplasmic) (EC 2.3.2.2), encoded by unknown gene.

Pyruvate metabolism
- ATP + Pyruvate + H2O <=> H+ + AMP + Phosphate + Phosphoenolpyruvate in the cytosol. ATP:pyruvate,water phosphotransferase (EC 2.7.9.2), encoded by fig|267377.1.peg.1094.

Nitrogen metabolism
- 16 ATP + N2 + 8 Reducedferredoxin + 16 H2O <=> 6 H+ + 16 Phosphate + H2 + 8 Oxidizedferredoxin + 2 NH3 + 16 ADP in the cytosol. reduced ferredoxin:dinitrogen oxidoreductase (ATP-hydrolysing) (EC 1.18.6.1), encoded by fig|267377.1.peg.856 or fig|267377.1.peg.853 or fig|267377.1.peg.857.
- 2 H+ + Carbamate <=> NH3 + CO2 in the cytosol. carbamate hydro-lyase (EC 4.2.1.104), encoded by unknown gene.

Carbon fixation in photosynthetic organisms
- Glyceraldehyde3-phosphate + D-fructose-6-phosphate <=> D-Erythrose4-phosphate + D-Xylulose5-phosphate in the cytosol. D-Fructose 6-phosphate:D-glyceraldehyde-3-phosphate glycolaldehyde (EC 2.2.1.1), encoded by fig|267377.1.peg.1113 or fig|267377.1.peg.1115.

long-chain fatty acid activation
- ocdca + H+ + ATP + CoA => AMP + PPi + strcoa in the cytosol. fatty-acid--CoA ligase (octadecanoate) (EC 6.2.1.3), encoded by fig|267377.1.peg.566.
- H+ + ATP + Myristic acid + CoA => Myristoyl-CoA + AMP + PPi in the cytosol. fatty-acid--CoA ligase (tetradecanoate) (EC 6.2.1.3), encoded by fig|267377.1.peg.566.

Pentose and glucuronate interconversions
- Glucose-1-phosphate + UTP <=> UDP-glucose + PPi in the cytosol. UTP:alpha-D-glucose-1-phosphate uridylyltransferase (EC 2.7.7.9), encoded by fig|267377.1.peg.1091.
- H2O + UDP-glucose + 2 NAD <=> 3 H+ + 2 NADH + UDPglucuronate in the cytosol. UDPglucose:NAD+ oxidoreductase (EC 1.1.1.22), encoded by fig|267377.1.peg.706.

superpathway of purine nucleotides de novo biosynthesis II
- ATP + GAR + Formate => H+ + Phosphate + ADP + N-Formyl-GAR in the cytosol. glycinamide ribonucleotide transformylase (EC 2.1.2.-), encoded by fig|267377.1.peg.123.

superpathway of histidine, purine, and pyrimidine biosynthesis
- Ubiquinone-8 + S-Dihydroorotate <=> Ubiquinol-8 + Orotate in the cytosol. dihydoorotic acid dehydrogenase (quinone8) (EC 1.3.3.1), encoded by fig|267377.1.peg.439 and fig|267377.1.peg.919.

Fructose and mannose metabolism
- L-Fuculose1-phosphate <=> L-Lactaldehyde + Glycerone-phosphate in the cytosol. L-Fuculose-1-phosphate lactaldehyde-lyase (EC 4.1.2.17), encoded by fig|267377.1.peg.1187.
- D-mannose-6-phosphate <=> D-Mannose1-phosphate in the cytosol. D-Mannose 6-phosphate 1,6-phosphomutase (EC 5.4.2.8), encoded by fig|267377.1.peg.1372 or fig|267377.1.peg.1077.

Fatty acid biosynthesis
- H+ + ATP + Palmitate + CoA => Palmitoyl-CoA + AMP + PPi in the cytosol. Palmitate:CoA ligase (AMP-forming) (EC 6.2.1.3), encoded by fig|267377.1.peg.566.
- ACP + Malonyl-CoA => Malonyl-acyl-carrierprotein- + CoA in the cytosol. malonyl-ACP:[acyl-carrier-protein] transferase (EC 2.3.1.0), encoded by unknown gene.

Synthesis and degradation of ketone bodies
- H2O + Acetoacetyl-CoA + Acetyl-CoA => H+ + CoA + HMG-CoA in the cytosol. (S)-3-Hydroxy-3-methylglutaryl-CoA acetoacetyl-CoA-lyase (EC 2.3.3.10), encoded by fig|267377.1.peg.1211.

Galactose metabolism
- UDP-glucose <=> UDP-galactose in the cytosol. UDPglucose 4-epimerase (EC 5.1.3.2), encoded by fig|267377.1.peg.1090.

Phenylalanine metabolism
- L-Phenylalanine + 2-Oxoglutarate <=> Phenylpyruvate + L-Glutamate in the cytosol. L-Phenylalanine:2-oxoglutarate aminotransferase (EC 2.6.1.1), encoded by fig|267377.1.peg.1072 or (fig|267377.1.peg.1216 and fig|267377.1.peg.1527).

Polyketide sugar unit biosynthesis
- dTDP-4-amino-4,6-dideoxy-D-glucose + 2-Oxoglutarate <=> dTDP-4-oxo-6-deoxy-D-glucose + L-Glutamate in the cytosol. dTDP-4-amino-4,6-dideoxy-D-glucose:2-oxoglutarate aminotransferase (EC 2.6.1.33), encoded by fig|267377.1.peg.351.

aerobic respiration I (cytochrome c)
- Succinate + Ubiquinone-8 <=> Ubiquinol-8 + Fumarate in the cytosol. succinate dehydrogenase (irreversible) (EC 1.3.99.1), encoded by (fig|267377.1.peg.1277 and fig|267377.1.peg.1067) or fig|267377.1.peg.1277.

enterobacterial common antigen biosynthesis
- UDP-N-acetylglucosamine + Undecaprenylphosphate <=> UMP + Undecaprenyl diphospho N-acetyl-glucosamine in the cytosol. UDP-N-acetylglucosamine:undecaprenylphosphate N-acetylglucosamine -1-phosphate transferase (EC 2.7.8.33), encoded by fig|267377.1.peg.1423.

rubber biosynthesis
- Isopentenyldiphosphate + Farnesyldiphosphate => PPi + trans,trans,cis-Geranylgeranyl diphosphate in the cytosol. Farnesyl diphosphate:Isopentenyl diphosphate farnesyl transferase (EC 2.5.1.-), encoded by fig|267377.1.peg.1345.

Carbon fixation pathways in prokaryotes
- FADH2 + Fumarate => Succinate + FAD in the cytosol. Succinate:(acceptor) oxidoreductase (EC 1.3.99.1), encoded by fig|267377.1.peg.1277 and unknown gene and fig|267377.1.peg.1067.

(aminomethyl)phosphonate degradation
- H2O + PPi => 2 H+ + 2 Phosphate in the cytosol. Pyrophosphate phosphohydrolase (EC 3.6.1.1), encoded by fig|267377.1.peg.219.

aminopropanol phosphate biosynthesis II
- L-2-Amino-acetoacetate + H+ => Aminoacetone + CO2 in the cytosol. L-2-amino-3-oxobutanoate decarboxylation (spontaneous), encoded by unknown gene.

Tropane, piperidine and pyridine alkaloid biosynthesis
- 2-Aminoadipate 6-semialdehyde => delta1-Piperideine-6-L-carboxylate + H+ + H2O in the cytosol. 2-Aminoadipate 6-semialdehyde (EC 1.4.1.18), encoded by unknown gene.

One carbon pool by folate
- 2 H+ + Folate + 2 NADH => Tetrahydrofolate + 2 NAD in the cytosol. 5,6,7,8-Tetrahydrofolate:NAD+ oxidoreductase (EC 1.5.1.3), encoded by unknown gene.

L-isoleucine degradation I
- 3MOP + NAD + CoA => CO2 + NADH + 2-Methylbutyryl-CoA in the cytosol. (S)-3-methyl-2-oxopentanoate:NAD+ 2-oxidoreductase (EC 1.2.1.25), encoded by unknown gene.

L-leucine degradation I
- NAD + 4MOP + CoA => Isovaleryl-CoA + CO2 + NADH in the cytosol. 4-Methyl-2-oxopentanoate:NAD+ oxidoreductase (EC 1.2.1.25), encoded by unknown gene.

Glycerophospholipid metabolism
- FAD + Glycerol-3-phosphate => FADH2 + Glycerone-phosphate in the cytosol. sn-Glycerol-3-phosphate:(acceptor) 2-oxidoreductase (EC 1.1.99.5), encoded by unknown gene.

Lipid A-core biosynthesis (E. coli K-12)
- kdo2-lipid a + ADP-L-glycero-D-manno-heptose => heptosyl-kdo2-lipidA + ADP in the cytosol. heptosyltransferase I (LPS core synthesis) (EC 2.4.1.-), encoded by unknown gene.
- heptosyl-kdo2-lipidA + ADP-L-glycero-D-manno-heptose => ADP + heptosyl-heptosyl-kdo2-lipidA in the cytosol. heptosyltransferase II (LPS core synthesis) (EC 2.4.1.-), encoded by unknown gene.

Fatty Acid Degradation
- 2 Acetyl-CoA => CoA + Acetoacetyl-CoA in the cytosol. Acetyl-CoA:acetyl-CoA C-acetyltransferase (EC 2.3.1.16), encoded by unknown gene.